Oxidative Phosphorylation in an organism or community that the file does not name
Subsystem of JX_bin_6_pep (JianfengLiu1/Biohydrogen_GEMs_iMeta), a genome-scale metabolic model of an organism or community that the file does not name. It holds 13 reactions and 8 genes.
The model file names no subsystems; reactions are grouped by the subsystem or pathway that their identifiers have in BiGG, VMH, KEGG or MetaCyc, so a group may be only a fragment of its pathway.

reaction | equation | compartment | EC | gene rule | PMID
ATP synthase (four protons for one ATP) (periplasm) | ADP [cytosol] + 4 H+ [periplasm] + Phosphate [cytosol] ⇌ ATP [cytosol] + H2O [cytosol] + 3 H+ [cytosol] | several | 3.6.3.14 | JX_bin_6_GM000794 | -
NADH dehydrogenase (ubiquinone-8 & 3 protons) (periplasm) | 4 H+ [cytosol] + NADH [cytosol] + Ubiquinone-8 [cytosol] → 3 H+ [periplasm] + NAD+ [cytosol] + Ubiquinol-8 [cytosol] | several | 1.6.5.3 | JX_bin_6_GM001512 | -
NADH dehydrogenase (demethylmenaquinone-8 & 3 protons) (periplasm) | 2-Demethylmenaquinone 8 [cytosol] + 4 H+ [cytosol] + NADH [cytosol] → 2-Demethylmenaquinol 8 [cytosol] + 3 H+ [periplasm] + NAD+ [cytosol] | several | 1.6.5.3 | JX_bin_6_GM001512 | -
NADH dehydrogenase (ubiquinone-8 ) | H+ + NADH + Ubiquinone-8 → NAD+ + Ubiquinol-8 | cytosol | - | JX_bin_6_GM000867 | -
NADH dehydrogenase (demethylmenaquinone-8 & 0 protons) | 2-Demethylmenaquinone 8 + H+ + NADH → 2-Demethylmenaquinol 8 + NAD+ | cytosol | - | JX_bin_6_GM000567 or JX_bin_6_GM000867 | -
NAD transhydrogenase | NAD+ + NADPH → NADH + NADP+ | cytosol | 1.6.1.1, 1.6.1.2, 1.6.1.3 | JX_bin_6_GM001096 and JX_bin_6_GM001098 | -
Quinol monooxygenase (Ubiquinol-8) | 2 O2 + Ubiquinol-8 → 2 H+ + 2 Superoxide anion + Ubiquinone-8 | cytosol | - | - | -
NAD(P) transhydrogenase (periplasm) | 2 H+ [periplasm] + NADH [cytosol] + NADP+ [cytosol] → 2 H+ [cytosol] + NAD+ [cytosol] + NADPH [cytosol] | several | 1.6.1.1 | JX_bin_6_GM001096 and JX_bin_6_GM001098 | -
Thioredoxin reductase (NADPH) | H+ + NADPH + Oxidized thioredoxin → NADP+ + Reduced thioredoxin | cytosol | 1.6.4.5, 1.8.1.9 | JX_bin_6_GM000204 or JX_bin_6_GM001502 | -
NADH dehydrogenase (menaquinone-8 & 0 protons) | H+ + Menaquinone 8 + NADH → Menaquinol 8 + NAD+ | cytosol | - | JX_bin_6_GM000567 or JX_bin_6_GM000867 | -
Nitrate reductase (Menaquinol-8) (periplasm) | 2 H+ [cytosol] + Menaquinol 8 [cytosol] + Nitrate [cytosol] → H2O [cytosol] + 2 H+ [periplasm] + Menaquinone 8 [cytosol] + Nitrite [cytosol] | several | - | - | -
NADH dehydrogenase (menaquinone-8 & 3 protons) (periplasm) | 4 H+ [cytosol] + Menaquinone 8 [cytosol] + NADH [cytosol] → 3 H+ [periplasm] + Menaquinol 8 [cytosol] + NAD+ [cytosol] | several | 1.6.5.3 | JX_bin_6_GM001512 | -
NADPH Quinone Reductase (Menaquinone-8) | H+ + Menaquinone 8 + NADPH → Menaquinol 8 + NADP+ | cytosol | - | JX_bin_6_GM000867 | -

Genes: JX_bin_6_GM000794, JX_bin_6_GM000567, JX_bin_6_GM000867, JX_bin_6_GM001512, JX_bin_6_GM001096, JX_bin_6_GM001098, JX_bin_6_GM000204, JX_bin_6_GM001502